One subsystem of AGORA2 Providencia alcalifaciens PAL 1, a genome-scale metabolic model of Providencia alcalifaciens PAL 1, version 2.01: 4 reactions and 2 genes.
Reactions are grouped by the subsystem they have in other AGORA2 strains.

reaction | equation | compartment | EC | gene rule | PMID
Aminobutyraldehyde Dehydrogenase | 4-Aminobutanal + H2O + NAD+ => 4-Aminobutanoate + 2 H+ + NADH | cytoplasm | 1.2.1.-, 1.2.1.19, 1.2.1.3 | HMPREF1566_RS04585 | -
4-Aminobutyraldehyde:nad[c]+ oxidoreductase | 4-Aminobutanal + H2O + NADP+ <=> 4-Aminobutanoate + 2 H+ + NADPH | cytoplasm | 1.2.1.3 | HMPREF1566_RS04585 | -
Aspartate 1-Decarboxylase | L-aspartate + H+ => beta-alanine + CO2 | cytoplasm | 4.1.1.11, 4.1.1.15 | HMPREF1566_RS18855 | -
Beta-Aminopropion Aldehyde:NAD+ Oxidoreductase | beta-Aminopropion aldehyde + H2O + NAD+ => beta-alanine + 2 H+ + NADH | cytoplasm | - | HMPREF1566_RS04585 | -

Genes: HMPREF1566_RS04585, HMPREF1566_RS18855

Subsystem: Beta-alanine metabolism